One subsystem of iEcHS_1320 (pascalaldo/bigg_models_data), a genome-scale metabolic model of an organism or community that the file does not name: 116 reactions and 74 genes.
The model file names no subsystems; reactions are grouped by the subsystem or pathway that their identifiers have in BiGG, VMH, KEGG or MetaCyc, so a group may be only a fragment of its pathway.

1. silver transport out via proton antiport
   silver [cytosol] + H+ [extracellular space] -> silver [extracellular space] + H+ [cytosol]
   Genes: EcHS_A0619 and EcHS_A0620 and EcHS_A0621 and EcHS_A0622

2. aerobactin reductase
   2 Aerobactin + FADH2 -> 2 aerobactin minus Fe3 + FAD + 2 Fe2+ + 2 H+  (cytosol)

3. aerobactin secretion (to periplasm)
   aerobactin minus Fe3 [cytosol] + H+ [periplasm] -> aerobactin minus Fe3 [periplasm] + H+ [cytosol]

4. iron (Fe+2) transport out via proton antiport (periplasm)
   Fe2+ [cytosol] + H+ [periplasm] -> Fe2+ [periplasm] + H+ [cytosol]
   Genes: EcHS_A4145

5. iron (II) transport via ABC system (periplasm)
   ATP [cytosol] + Fe2+ [periplasm] + H2O [cytosol] -> ADP [cytosol] + Fe2+ [cytosol] + H+ [cytosol] + Phosphate [cytosol]
   Genes: EcHS_A3606

6. iron (II) transport in via proton symport (periplasm)
   Fe2+ [periplasm] + H+ [periplasm] -> Fe2+ [cytosol] + H+ [cytosol]
   Genes: EcHS_A2529

7. iron (+2) transport in via permease (no H+)
   Fe2+ [periplasm] -> Fe2+ [cytosol]
   Genes: EcHS_A3217

8. ferroxidase, EC 1.16.3.1
   4 Fe2+ + 4 H+ + O2 -> 4 Fe3+ + 2 H2O  (periplasm)
   Genes: EcHS_A0126

9. iron (III) transport via ABC system (periplasm to cytoplasm), EC 3.6.3.30
   ATP [cytosol] + Fe3+ [periplasm] + H2O [cytosol] -> ADP [cytosol] + Fe3+ [cytosol] + H+ [cytosol] + Phosphate [cytosol]

10. aerobactin reductase
   2 Aerobactin + Reduced FMN -> 2 aerobactin minus Fe3 + 2 Fe2+ + FMN + 2 H+  (cytosol)

11. aerobactin reductase
   2 Aerobactin + Reduced riboflavin -> 2 aerobactin minus Fe3 + 2 Fe2+ + 2 H+ + Riboflavin  (cytosol)

12. aerobactin Fe-loading reaction (spontaneous)
   aerobactin minus Fe3 + Fe3+ -> Aerobactin  (extracellular space)
   Genes: none (spontaneous)

13. calcium (Ca+2) transport out via proton antiport (periplasm)
   Calcium [cytosol] + H+ [periplasm] -> Calcium [periplasm] + H+ [cytosol]
   Genes: EcHS_A1324

14. calcium / sodium antiporter (1:1)
   Calcium [cytosol] + Sodium [periplasm] <-> Calcium [periplasm] + Sodium [cytosol]
   Genes: EcHS_A3389

15. chloride transport out via proton antiport (2:1) (periplasm)
   2 Chloride [periplasm] + H+ [cytosol] -> 2 Chloride [cytosol] + H+ [periplasm]
   Genes: EcHS_A0159 or EcHS_A1666

16. coprogen(Fe(III)) reductase
   2 coprogen + FADH2 -> 2 coprogen unloaded (no Fe(III)) + FAD + 2 Fe2+ + 2 H+  (cytosol)

17. coprogen unloaded secretion
   coprogen unloaded (no Fe(III)) [cytosol] + H+ [periplasm] -> coprogen unloaded (no Fe(III)) [periplasm] + H+ [cytosol]

18. coprogen unloaded secretion (extracellular)
   coprogen unloaded (no Fe(III)) [periplasm] + H+ [periplasm] -> coprogen unloaded (no Fe(III)) [extracellular space] + H+ [cytosol]

19. coprogen Fe-loading reaction (spontaneaous)
   coprogen unloaded (no Fe(III)) + Fe3+ -> coprogen  (extracellular space)
   Genes: none (spontaneous)

20. coprogen(Fe(III)) reductase
   2 coprogen + Reduced FMN -> 2 coprogen unloaded (no Fe(III)) + 2 Fe2+ + FMN + 2 H+  (cytosol)

21. coprogen(Fe(III)) reductase
   2 coprogen + Reduced riboflavin -> 2 coprogen unloaded (no Fe(III)) + 2 Fe2+ + 2 H+ + Riboflavin  (cytosol)

22. Copper (Cu +1) ABC transporter (periplasm), EC 3.6.3.54
   ATP [cytosol] + Cu+ [cytosol] + H2O [cytosol] -> ADP [cytosol] + Cu+ [periplasm] + H+ [cytosol] + Phosphate [cytosol]
   Genes: EcHS_A0563

23. Cuprous Oxidase (Cu+1), EC 1.16.3
   4 Cu+ + 4 H+ + O2 -> 4 Cu2+ + 2 H2O  (periplasm)
   Genes: EcHS_A0126

24. copper transport in via permease (no H+)
   Cu2+ [periplasm] -> Cu2+ [cytosol]
   Genes: EcHS_A3217

25. Copper (Cu+2) ABC transporter (periplasm), EC 3.6.3, 3.6.3.4
   ATP [cytosol] + Cu2+ [cytosol] + H2O [cytosol] -> ADP [cytosol] + Cu2+ [periplasm] + H+ [cytosol] + Phosphate [cytosol]
   Genes: EcHS_A3668

26. Cyanide sulfurtransferase (periplasmic), EC 2.8.1.1
   Hydrogen cyanide + Thiosulfate -> H+ + Sulfite + Thiocyanate  (periplasm)
   Genes: EcHS_A1423

27. FMNH2-dependent monooxygenase, EC 1.14.14.5
   Reduced FMN + Isethionic acid + O2 -> FMN + Glycolaldehyde + H2O + H+ + Sulfite  (cytosol)
   Genes: EcHS_A1044

28. FMNH2-dependent monooxygenase (methanesulfonate), EC 1.14.14.34, 1.14.14.5, 1.14.14.
   Reduced FMN + methanesulfonate + O2 -> Formaldehyde + FMN + H2O + H+ + Sulfite  (cytosol)
   Genes: EcHS_A1044

29. FMNH2-dependent monooxygenase (ethanesulfonate)
   ethanesulfonate + Reduced FMN + O2 -> Acetaldehyde + FMN + H2O + H+ + Sulfite  (cytosol)
   Genes: EcHS_A1044

30. FMNH2-dependent monooxygenase (butanesulfonate), EC 1.14.14.5
   butanesulfonate + Reduced FMN + O2 -> Butanal + FMN + H2O + H+ + Sulfite  (cytosol)
   Genes: EcHS_A1044

31. FMNH2-dependent monooxygenase (sulfoacetate)
   Reduced FMN + O2 + sulfoacetate -> FMN + Glyoxylate + H2O + H+ + Sulfite  (cytosol)
   Genes: EcHS_A1044

32. ferric 2,3-dihydroxybenzoylserine transport via ABC system (periplasm)
   ATP [cytosol] + ferric 2,3-dihydroxybenzoylserine [periplasm] + H2O [cytosol] -> ADP [cytosol] + ferric 2,3-dihydroxybenzoylserine [cytosol] + H+ [cytosol] + Phosphate [cytosol]
   Genes: EcHS_A0643 and EcHS_A0639 and EcHS_A0641 and EcHS_A0640

33. release of Fe(III) from ferric 2,3-dihydroxybenzoylserine
   ferric 2,3-dihydroxybenzoylserine -> 2,3-dihydroxybenzoylserine + Fe3+  (cytosol)

34. ferric-dicitrate transport via ABC system (periplasm)
   ATP [cytosol] + Fe(III)hydroxamate [periplasm] + H2O [cytosol] -> ADP [cytosol] + Fe(III)hydroxamate [cytosol] + H+ [cytosol] + Phosphate [cytosol]
   Genes: EcHS_A0157 and EcHS_A0155 and EcHS_A0156

35. Fe(III)hydroxamate reductase
   FADH2 + 2 Fe(III)hydroxamate -> FAD + 2 Fe2+ + 2 Fe(III)hydoxamate, unloaded + 2 H+  (cytosol)

36. Fe(III)hydroxamate unloaded secretion
   Fe(III)hydoxamate, unloaded [cytosol] + H+ [periplasm] -> Fe(III)hydoxamate, unloaded [periplasm] + H+ [cytosol]

37. Fe(III)hydroxamate unloaded secretion (extracellular)
   Fe(III)hydoxamate, unloaded [periplasm] + H+ [periplasm] -> Fe(III)hydoxamate, unloaded [extracellular space] + H+ [cytosol]

38. Fe(III) hydroxamate Fe-loading reaction (spontaneaous)
   Fe3+ + Fe(III)hydoxamate, unloaded -> Fe(III)hydroxamate  (extracellular space)
   Genes: none (spontaneous)

39. Fe(III)hydroxamate reductase
   2 Fe(III)hydroxamate + Reduced FMN -> 2 Fe2+ + 2 Fe(III)hydoxamate, unloaded + FMN + 2 H+  (cytosol)

40. Fe(III)hydroxamate reductase
   2 Fe(III)hydroxamate + Reduced riboflavin -> 2 Fe2+ + 2 Fe(III)hydoxamate, unloaded + 2 H+ + Riboflavin  (cytosol)

41. ferrichrome transport via ABC system (periplasm), EC 3.6.3.34
   ATP [cytosol] + Ferrichrome [periplasm] + H2O [cytosol] -> ADP [cytosol] + Ferrichrome [cytosol] + H+ [cytosol] + Phosphate [cytosol]
   Genes: EcHS_A0157 and EcHS_A0155 and EcHS_A0156

42. Ferrichrome reductase
   FADH2 + 2 Ferrichrome -> FAD + 2 Fe2+ + 2 Ferrichrome minus Fe(III) + 2 H+  (cytosol)

43. ferrichrome (minus Fe) secretion (to periplasm)
   Ferrichrome minus Fe(III) [cytosol] + H+ [periplasm] -> Ferrichrome minus Fe(III) [periplasm] + H+ [cytosol]

44. ferrichrome (minus Fe) secretion (to extracellular)
   Ferrichrome minus Fe(III) [periplasm] + H+ [periplasm] -> Ferrichrome minus Fe(III) [extracellular space] + H+ [cytosol]

45. ferrichrome Fe(III)-loading reaction (spontaneous)
   Fe3+ + Ferrichrome minus Fe(III) -> Ferrichrome  (extracellular space)
   Genes: none (spontaneous)

46. Ferrichrome reductase
   2 Ferrichrome + Reduced FMN -> 2 Fe2+ + 2 Ferrichrome minus Fe(III) + FMN + 2 H+  (cytosol)

47. Ferrichrome reductase
   2 Ferrichrome + Reduced riboflavin -> 2 Fe2+ + 2 Ferrichrome minus Fe(III) + 2 H+ + Riboflavin  (cytosol)

48. Fe-enterobactin transport via ABC system (periplasm), EC 3.6.3.34
   ATP [cytosol] + Fe-enterobactin [periplasm] + H2O [cytosol] -> ADP [cytosol] + Fe-enterobactin [cytosol] + H+ [cytosol] + Phosphate [cytosol]
   Genes: EcHS_A0643 and EcHS_A0639 and EcHS_A0641 and EcHS_A0640

49. Enterochelin Esterase (Fe containing)
   Fe-enterobactin + 3 H2O -> 3 2,3-dihydroxybenzoylserine + Fe3+ + 3 H+  (cytosol)
   Genes: EcHS_A0634

50. Fe-enterobactin reduction (Fe(III)-unloading)
   FADH2 + 2 Fe-enterobactin -> 2 Enterochelin + FAD + 2 Fe2+ + 2 H+  (cytosol)

51. Enterochelin Esterase, EC 3.1.1
   Enterochelin + 3 H2O -> 3 2,3-dihydroxybenzoylserine + 3 H+  (cytosol)
   Genes: EcHS_A0634

52. enterobactin hydrolase
   Enterochelin + H2O -> 2-3-dihydroxybenzoylserine trimer  (cytosol)
   Genes: EcHS_A0634

53. Fe-enterobactin reduction (Fe(III)-unloading)
   2 Fe-enterobactin + Reduced FMN -> 2 Enterochelin + 2 Fe2+ + FMN + 2 H+  (cytosol)

54. Fe-enterobactin reduction (Fe(III)-unloading)
   2 Fe-enterobactin + Reduced riboflavin -> 2 Enterochelin + 2 Fe2+ + 2 H+ + Riboflavin  (cytosol)

55. enterochelin transport (secretion periplasm)
   Enterochelin [periplasm] + H+ [periplasm] -> Enterochelin [extracellular space] + H+ [cytosol]
   Genes: EcHS_A3213

56. enterobactin Fe(III) binding (spontaneous)
   Enterochelin + Fe3+ -> Fe-enterobactin  (extracellular space)
   Genes: none (spontaneous)

57. ferroxamine transport via ABC system (periplasm)
   ATP [cytosol] + ferroxamine [periplasm] + H2O [cytosol] -> ADP [cytosol] + ferroxamine [cytosol] + H+ [cytosol] + Phosphate [cytosol]
   Genes: EcHS_A0157 and EcHS_A0155 and EcHS_A0156

58. ferroxamine reductase
   FADH2 + 2 ferroxamine -> FAD + 2 Fe2+ + 2 ferroxamine minus Fe(3) + 2 H+  (cytosol)
   Genes: EcHS_A4600

59. ferroxamine (minus Fe3) secretion (to periplasm)
   ferroxamine minus Fe(3) [cytosol] + H+ [periplasm] -> ferroxamine minus Fe(3) [periplasm] + H+ [cytosol]

60. ferroxamine (minus Fe3) secretion (to extracellular)
   ferroxamine minus Fe(3) [periplasm] + H+ [periplasm] -> ferroxamine minus Fe(3) [extracellular space] + H+ [cytosol]

61. ferroxamine Fe3-loading reaction (spontaneous)
   Fe3+ + ferroxamine minus Fe(3) -> ferroxamine  (extracellular space)
   Genes: none (spontaneous)

62. ferroxamine reductase
   2 ferroxamine + Reduced FMN -> 2 Fe2+ + 2 ferroxamine minus Fe(3) + FMN + 2 H+  (cytosol)
   Genes: EcHS_A4600

63. ferroxamine reductase
   2 ferroxamine + Reduced riboflavin -> 2 Fe2+ + 2 ferroxamine minus Fe(3) + 2 H+ + Riboflavin  (cytosol)
   Genes: EcHS_A4600

64. Hydrogen sulfide oxidation
   Hydrogen sulfide + 2 O2 -> 2 H+ + Sulfate  (cytosol)

65. Mercury (Hg+2) ABC transporter (periplasm)
   ATP [cytosol] + H2O [cytosol] + Hg2+ [cytosol] -> ADP [cytosol] + H+ [cytosol] + Hg2+ [periplasm] + Phosphate [cytosol]
   Genes: EcHS_A3668

66. mercury (Hg+2) transport out via proton antiport (periplasm)
   H+ [periplasm] + Hg2+ [cytosol] -> H+ [cytosol] + Hg2+ [periplasm]
   Genes: EcHS_A4145

67. magnesium (Mg+2) transport in/out via proton antiport (periplasm)
   2 H+ [cytosol] + magnesium [periplasm] <-> 2 H+ [periplasm] + magnesium [cytosol]

68. magnesium (+2) transport in via diffusion
   magnesium [periplasm] -> magnesium [cytosol]
   Genes: EcHS_A4041

69. Magnesium (Mg+2) ABC transporter (ubtake, periplasm), EC 3.6.3.2
   ATP [cytosol] + H2O [cytosol] + magnesium [periplasm] -> ADP [cytosol] + H+ [cytosol] + magnesium [cytosol] + Phosphate [cytosol]
   Genes: EcHS_A4497

70. molybdate transport via ABC system (periplasm), EC 3.6.3.29
   ATP [cytosol] + H2O [cytosol] + Molybdate [periplasm] -> ADP [cytosol] + H+ [cytosol] + Molybdate [cytosol] + Phosphate [cytosol]
   Genes: (EcHS_A0817 and EcHS_A0818 and EcHS_A0819) or (EcHS_A2558 and EcHS_A2560 and EcHS_A2559 and EcHS_A4148) or (EcHS_A2558 and EcHS_A2561 and EcHS_A2560 and EcHS_A2559)

71. nitrious oxide transport (diffusion)
   Nitrous oxide [periplasm] <-> Nitrous oxide [cytosol]
   Genes: none (spontaneous)

72. sodium proton antiporter (H:NA is 1.5) (periplasm)
   3 H+ [periplasm] + 2 Sodium [cytosol] -> 3 H+ [cytosol] + 2 Sodium [periplasm]
   Genes: EcHS_A1289

73. sodium proton antiporter (H:NA is 2) (periplasm)
   2 H+ [periplasm] + Sodium [cytosol] -> 2 H+ [cytosol] + Sodium [periplasm]
   Genes: EcHS_A0019

74. sodium transport out via proton antiport (cytoplasm to periplasm)
   H+ [periplasm] + Sodium [cytosol] -> H+ [cytosol] + Sodium [periplasm]
   Genes: EcHS_A0904 or EcHS_A1324

75. ammonia reversible transport (periplasm)
   Ammonium [periplasm] <-> Ammonium [cytosol]
   Genes: EcHS_A0528 (can also be spontaneous)

76. NO transport (diffusion)
   Nitric oxide [periplasm] <-> Nitric oxide [cytosol]
   Genes: none (spontaneous)

77. o2 transport via diffusion (periplasm)
   O2 [periplasm] <-> O2 [cytosol]
   Genes: none (spontaneous)

78. phosphate reversible transport via symport (periplasm)
   H+ [periplasm] + Phosphate [periplasm] <-> H+ [cytosol] + Phosphate [cytosol]
   Genes: EcHS_A3167

79. phosphate transport via ABC system (uptake, periplasm), EC 3.6.3.27
   ATP [cytosol] + H2O [cytosol] + Phosphate [periplasm] -> ADP [cytosol] + H+ [cytosol] + 2 Phosphate [cytosol]
   Genes: EcHS_A3941 and EcHS_A3940 and EcHS_A3942 and EcHS_A3943

80. selenate transport via proton symport (periplasm)
   2 H+ [periplasm] + Selenate [periplasm] -> 2 H+ [cytosol] + Selenate [cytosol]
   Genes: EcHS_A2558 and EcHS_A2561 and EcHS_A2560 and EcHS_A2559

81. selenate reductase
   Menaquinol 8 + Selenate -> H2O + Menaquinone 8 + selenite  (cytosol)
   Genes: EcHS_A1660 and EcHS_A1661 and EcHS_A1662 and EcHS_A1663

82. selenate glutathione reductase
   4 Reduced glutathione + 2 H+ + selenite -> Selenodiglutathione + Oxidized glutathione + 3 H2O  (cytosol)

83. selenate glutathione reductase II
   Selenodiglutathione + H+ + NADPH -> Glutathiolselenolate + Reduced glutathione + NADP+  (cytosol)

84. selenate glutathione reductase III
   Glutathiolselenolate + NADPH -> Reduced glutathione + NADP+ + Selenide  (cytosol)

85. arsenate reductase, EC 1.20.4.1
   arsenate + 2 Reduced glutathione -> arsenite + Oxidized glutathione + H2O  (cytosol)
   Genes: EcHS_A3705 and EcHS_A1187

86. selenite transport via proton symport (periplasm)
   H+ [periplasm] + selenite [periplasm] -> H+ [cytosol] + selenite [cytosol]
   Genes: EcHS_A2558 and EcHS_A2561 and EcHS_A2560 and EcHS_A2559

87. SO2 transport via diffusion (periplasm)
   sulfur dioxide [periplasm] <-> sulfur dioxide [cytosol]
   Genes: none (spontaneous)

88. sulfate transport in via proton symport (periplasm to cytoplasm)
   H+ [periplasm] + Sulfate [periplasm] -> H+ [cytosol] + Sulfate [cytosol]
   Genes: EcHS_A1311

89. sulfate transport via ABC system (periplasm), EC 3.6.3.25
   ATP [cytosol] + H2O [cytosol] + Sulfate [periplasm] -> ADP [cytosol] + H+ [cytosol] + Phosphate [cytosol] + Sulfate [cytosol]
   Genes: (EcHS_A2558 and EcHS_A2561 and EcHS_A2560 and EcHS_A2559) or (EcHS_A0817 and EcHS_A0818 and EcHS_A0819) or (EcHS_A2558 and EcHS_A2560 and EcHS_A2559 and EcHS_A4148)

90. thiosulfate transport via ABC system (periplasm), EC 3.6.3.25
   ATP [cytosol] + H2O [cytosol] + Thiosulfate [periplasm] -> ADP [cytosol] + H+ [cytosol] + Phosphate [cytosol] + Thiosulfate [cytosol]
   Genes: (EcHS_A2558 and EcHS_A2561 and EcHS_A2560 and EcHS_A2559) or (EcHS_A2558 and EcHS_A2560 and EcHS_A2559 and EcHS_A4148)

91. tungstate transport via ABC system (periplasm), EC 3.6.3.55
   ATP [cytosol] + H2O [cytosol] + tungstate [periplasm] -> ADP [cytosol] + H+ [cytosol] + Phosphate [cytosol] + tungstate [cytosol]
   Genes: EcHS_A0817 and EcHS_A0818 and EcHS_A0819

92. Salmochelin S4 Fe III transport via ABC system periplasm
   ATP [cytosol] + H2O [cytosol] + Salmochelin-S4-Fe-III [periplasm] -> ADP [cytosol] + H+ [cytosol] + Phosphate [cytosol] + Salmochelin-S4-Fe-III [cytosol]
   Genes: EcHS_A0643 and EcHS_A0639 and EcHS_A0641 and EcHS_A0640

93. Salmochelin S4 Fe III binding spontaneous
   Fe3+ + Salmochelin-S4 -> Salmochelin-S4-Fe-III  (extracellular space)
   Genes: none (spontaneous)

94. Salmochelin s2 Fe III sequestration
   Fe3+ + Salmochelin-S2 -> Salmochelin-S2-Fe-III  (extracellular space)
   Genes: none (spontaneous)

95. Salmochelin s2 Fe III transport via ABC system periplasm
   ATP [cytosol] + H2O [cytosol] + Salmochelin-S2-Fe-III [periplasm] -> ADP [cytosol] + H+ [cytosol] + Phosphate [cytosol] + Salmochelin-S2-Fe-III [cytosol]
   Genes: EcHS_A0643 and EcHS_A0639 and EcHS_A0641 and EcHS_A0640

96. Cadmium (Cd+2) ABC transporter (periplasm), EC 3.6.3.3, 3.6.3.46
   ATP [cytosol] + Cadmium [cytosol] + H2O [cytosol] -> ADP [cytosol] + Cadmium [periplasm] + H+ [cytosol] + Phosphate [cytosol]
   Genes: EcHS_A3668

97. cadmium (+2) transport in via permease (no H+)
   Cadmium [periplasm] -> Cadmium [cytosol]
   Genes: EcHS_A3217

98. cadmium (Cd+2) transport out via proton antiport (periplasm)
   Cadmium [cytosol] + H+ [periplasm] -> Cadmium [periplasm] + H+ [cytosol]
   Genes: EcHS_A4145 or EcHS_A0806

99. Cobalt (Co+2) ABC transporter (periplasm)
   ATP [cytosol] + Co2+ [cytosol] + H2O [cytosol] -> ADP [cytosol] + Co2+ [periplasm] + H+ [cytosol] + Phosphate [cytosol]
   Genes: EcHS_A3668

100. cobalt transport in via permease (no H+)
   Co2+ [periplasm] -> Co2+ [cytosol]
   Genes: EcHS_A3217 or EcHS_A4041

101. cobalt (Co+2) transport out via proton antiport (periplasm)
   Co2+ [cytosol] + H+ [periplasm] -> Co2+ [periplasm] + H+ [cytosol]
   Genes: EcHS_A0806 or EcHS_A4145

102. Potassium ABC transporter (periplasm), EC 3.6.3.10, 3.6.3.12
   ATP [cytosol] + H2O [cytosol] + potassium [periplasm] -> ADP [cytosol] + H+ [cytosol] + potassium [cytosol] + Phosphate [cytosol]
   Genes: EcHS_A0745 and EcHS_A0744 and EcHS_A0743

103. potassium transport out via proton antiport (periplasm)
   H+ [periplasm] + potassium [cytosol] -> H+ [cytosol] + potassium [periplasm]
   Genes: EcHS_A1324 or EcHS_A0904 or EcHS_A3547 or EcHS_A0053

104. potassium transport in via proton symport (periplasm)
   H+ [periplasm] + potassium [periplasm] -> H+ [cytosol] + potassium [cytosol]
   Genes: (EcHS_A1405 and EcHS_A3483 and EcHS_A4072) or EcHS_A1359 or EcHS_A3963

105. manganese (Mn+2) transport out via proton antiport (periplasm)
   H+ [periplasm] + Mn2+ [cytosol] -> H+ [cytosol] + Mn2+ [periplasm]
   Genes: EcHS_A4145 or EcHS_A0806

106. manganese transport in via permease (no H+)
   Mn2+ [periplasm] -> Mn2+ [cytosol]
   Genes: EcHS_A3217

107. Nickle (Ni+2) ABC transporter (periplasm), EC 3.6.3.24
   ATP [cytosol] + H2O [cytosol] + nickel [cytosol] -> ADP [cytosol] + H+ [cytosol] + nickel [periplasm] + Phosphate [cytosol]
   Genes: EcHS_A3668

108. nickel (+2) transport in via permease (no H+)
   nickel [periplasm] -> nickel [cytosol]
   Genes: EcHS_A4041

109. nickle (Ni+2) transport out via proton antiport (periplasm)
   H+ [periplasm] + nickel [cytosol] -> H+ [cytosol] + nickel [periplasm]
   Genes: EcHS_A4145 or EcHS_A0806

110. nickel transport via ABC system (uptake, periplasm), EC 3.6.3.24
   ATP [cytosol] + H2O [cytosol] + nickel [periplasm] -> ADP [cytosol] + H+ [cytosol] + nickel [cytosol] + Phosphate [cytosol]
   Genes: (EcHS_A3675 and EcHS_A3676 and EcHS_A3677 and EcHS_A3678 and EcHS_A3679) or EcHS_A4497

111. nitrite transport in via proton symport, reversible (periplasm)
   H+ [periplasm] + Nitrite [periplasm] <-> H+ [cytosol] + Nitrite [cytosol]
   Genes: EcHS_A3563 or EcHS_A1333

112. nitrate transport in via nitrite antiport (periplasm)
   Nitrite [cytosol] + Nitrate [periplasm] -> Nitrite [periplasm] + Nitrate [cytosol]
   Genes: EcHS_A1333

113. Zinc (Zn+2) ABC transporter, efflux (periplasm), EC 3.6.3.5
   ATP [cytosol] + H2O [cytosol] + Zinc [cytosol] -> ADP [cytosol] + H+ [cytosol] + Phosphate [cytosol] + Zinc [periplasm]
   Genes: EcHS_A3668

114. zinc transport in via permease (no H+)
   Zinc [periplasm] -> Zinc [cytosol]
   Genes: EcHS_A3217

115. zinc (Zn+2) transport out via proton antiport (periplasm)
   H+ [periplasm] + Zinc [cytosol] -> H+ [cytosol] + Zinc [periplasm]
   Genes: EcHS_A4145 or EcHS_A0806

116. zinc (Zn+2) transport via ABC system (periplasm), EC 3.6.3.5
   ATP [cytosol] + H2O [cytosol] + Zinc [periplasm] -> ADP [cytosol] + H+ [cytosol] + Phosphate [cytosol] + Zinc [cytosol]
   Genes: EcHS_A1951 and EcHS_A1952 and EcHS_A1950

Genes: EcHS_A0619, EcHS_A0620, EcHS_A0621, EcHS_A0622, EcHS_A3705, EcHS_A1187, EcHS_A1324, EcHS_A3389, EcHS_A3668, EcHS_A4145, EcHS_A0806, EcHS_A3217, EcHS_A0159, EcHS_A1666, EcHS_A4041, EcHS_A0126, EcHS_A0563, EcHS_A1423, EcHS_A0634, EcHS_A1044, EcHS_A3606, EcHS_A2529, EcHS_A0643, EcHS_A0639, EcHS_A0641, EcHS_A0640, EcHS_A0157, EcHS_A0155, EcHS_A0156, EcHS_A3213, EcHS_A4600, EcHS_A0745, EcHS_A0744, EcHS_A0743, EcHS_A1405, EcHS_A3483, EcHS_A4072, EcHS_A1359, EcHS_A3963, EcHS_A0904, EcHS_A3547, EcHS_A0053, EcHS_A4497, EcHS_A0817, EcHS_A0818, EcHS_A0819, EcHS_A2558, EcHS_A2560, EcHS_A2559, EcHS_A4148, EcHS_A2561, EcHS_A1289, EcHS_A0019, EcHS_A0528, EcHS_A3675, EcHS_A3676, EcHS_A3677, EcHS_A3678, EcHS_A3679, EcHS_A3563, EcHS_A1333, EcHS_A3167, EcHS_A3941, EcHS_A3940, EcHS_A3942, EcHS_A3943, EcHS_A1660, EcHS_A1661, EcHS_A1662, EcHS_A1663, EcHS_A1311, EcHS_A1951, EcHS_A1952, EcHS_A1950

Subsystem: Inorganic Ion Transport and Metabolism